Phenylalanine metabolism in Enterobacter cloacae subsp cloacae 08XA1
Subsystem of AGORA2 Enterobacter cloacae subsp cloacae 08XA1, a genome-scale metabolic model of Enterobacter cloacae subsp cloacae 08XA1, version 2.01. It holds 20 reactions and 37 genes.

reaction | equation | compartment | EC | gene rule | PMID
3-deoxy-D-arabino-heptulosonate 7-phosphate synthetase | D-Erythrose 4-phosphate + Water + Phosphoenolpyruvate -> 2-Dehydro-3-deoxy-D-arabino-heptonate 7-phosphate + hydrogenphosphate | cytosol | 4.1.2.15 | unknown gene and (A965_RS0120705 or A965_RS0123185 or A965_RS0115085) and unknown gene | -
3-dehydroquinate synthase | 2-Dehydro-3-deoxy-D-arabino-heptonate 7-phosphate -> 3-Dehydroquinate + hydrogenphosphate | cytosol | 4.2.3.4 | WP_003861631.1 or A965_RS0116605 | -
3-dehydroquinate dehydratase, irreversible | 3-Dehydroquinate -> 3-Dehydroshikimate + Water | cytosol | 4.2.1.10 | A965_RS0103760 or WP_015572017.1 | -
shikimate dehydrogenase | 3-Dehydroshikimate + proton + Nicotinamide adenine dinucleotide phosphate - reduced <-> Nicotinamide adenine dinucleotide phosphate + Shikimate | cytosol | 1.1.1.25 | A965_RS0112450 or WP_017383723.1 | -
shikimate kinase | ATP + Shikimate -> ADP + proton + Shikimate 5-phosphate | cytosol | 2.7.1.71 | 1203195.3.1424_3.peg or 1203195.3.3218_1.peg | -
3-phosphoshikimate 1-carboxyvinyltransferase | Phosphoenolpyruvate + Shikimate 5-phosphate <-> 5-O-(1-Carboxyvinyl)-3-phosphoshikimate + hydrogenphosphate | cytosol | 2.5.1.19 | 1203195.3.4294_6.peg | -
chorismate synthase | 5-O-(1-Carboxyvinyl)-3-phosphoshikimate -> chorismate + hydrogenphosphate | cytosol | 4.2.3.5 | 1203195.3.1918_9.peg | -
chorismate mutase | chorismate -> Prephenate | cytosol | 5.4.99.5 | 1203195.3.2915_10_13.peg or 1203195.3.2917_10_23.peg | -
L-arogenate aminotransferase | L-Arogenate + 2-Oxoglutarate <-> L-glutamate + Prephenate | cytosol | - | A965_RS0101125 or WP_020480128.1 | -
3,4-Dihydroxy-L-phenylalanine:2-oxoglutarate aminotransferase | 2 L-dopa + 2 2-Oxoglutarate <-> 2 3-(4-hydroxyphenyl)pyruvate + 2 L-glutamate + O2 | cytosol | - | WP_017384829.1 | -
Phenylalanine Transaminase | 2-Oxoglutarate + L-phenylalanine <-> L-glutamate + keto-phenylpyruvate | cytosol | 2.6.1.1, 2.6.1.42, 2.6.1.5, 2.6.1.57, 2.6.1.58, 2.6.1.9 | 1203195.3.1510_21.peg or 1203195.3.1521_21.peg or 1203195.3.1660_20.peg or 1203195.3.2717_21.peg or 1203195.3.2719_21.peg or 1203195.3.285_21.peg or 1203195.3.2954_21.peg or 1203195.3.4275_16_21.peg or 1203195.3.4275_16_21.peg or 1203195.3.50_21.peg or 1203195.3.573_16.peg | -
L-arogenate:2-oxoglutarate aminotransferase | L-Arogenate + Oxaloacetate <-> L-aspartate + Prephenate | cytosol | 2.6.1.57 | 1203195.3.1510_21.peg or 1203195.3.1521_21.peg or 1203195.3.1660_20.peg or 1203195.3.2717_21.peg or 1203195.3.2719_21.peg or 1203195.3.285_21.peg or 1203195.3.2954_21.peg or 1203195.3.4275_16_21.peg or 1203195.3.4275_16_21.peg or 1203195.3.50_21.peg or 1203195.3.573_16.peg | -
prephenate dehydratase | proton + Prephenate -> Carbon dioxide + Water + keto-phenylpyruvate | cytosol | 4.2.1.51 | 1203195.3.2915_10_13.peg | -
Quinate:NAD+ 5-oxidoreductase | Nicotinamide adenine dinucleotide + Quinate <-> 3-Dehydroquinate + proton + Nicotinamide adenine dinucleotide - reduced | cytosol | - | WP_017384566.1 | -
L-Phenylalanine Carboxy-Lyase | proton + L-phenylalanine -> Carbon dioxide + 2-phenylethanamine | cytosol | 4.1.1.28, 4.1.1.53 | WP_017383108.1 or A965_RS0107040 | -
Phenylpropanoate Dioxygenase | proton + Nicotinamide adenine dinucleotide - reduced + O2 + Phenylpropanoate -> cis-3-(3-carboxyethyl)-3,5-cyclohexadiene-1,2-diol + Nicotinamide adenine dinucleotide | cytosol | 1.14.12.19 | unknown gene and A965_RS0105785 | -
L-Phenylalanine ammonia-lyase | L-phenylalanine <-> trans-Cinnamate + Ammonium | cytosol | - | WP_017384944.1 or A965_RS0123090 | -
Quinate:pyrroloquinoline-quinone 5-oxidoreductase | Pyrroloquinoline-quinone + Quinate -> 3-Dehydroquinate + Reduced pyrroloquinoline-quinone | cytosol | 1.1.99.25 | A965_RS0120040 | -
Phenylacetaldehyde:NAD+ Oxidoreductase Phenylalanine Metabolism Styrene Degradation | Water + Nicotinamide adenine dinucleotide + phenylacetaldehyde -> 2 proton + Nicotinamide adenine dinucleotide - reduced + phenylacetate | cytosol | 1.2.1.5 | A965_RS0119675 | -
Phenylacetate Coenzyme A Ligase | ATP + Coenzyme A + phenylacetate -> AMP + phenylacetyl-CoA(4-) + Diphosphate | cytosol | 6.2.1.30 | A965_RS0119600 | -